One subsystem of Model Exported from COBRA Toolbox (hongzhonglu/yeast_GEM_multi_omics_analysis), a genome-scale metabolic model of Saccharomyces cerevisiae S288C: 9 reactions and 9 genes.

1. indole-3-pyruvate decarboxylase
   H+ + indole-3-pyruvate -> CO2 + indol-3-ylacetaldehyde  (cytoplasm)
   Genes: PDC6 or PDC1 or PDC5

2. aldehyde dehydrogenase (indole-3-acetaldehyde, NADP)
   H2O + indol-3-ylacetaldehyde + NADP(+) -> 2 H+ + indole-3-acetate + NADPH  (cytoplasm)
   Genes: ALD6

3. L-tryptophan:oxygen 2,3-oxidoreductase (decyclizing)
   L-tryptophan + oxygen -> N-formyl-L-kynurenine  (cytoplasm)
   Genes: BNA2

4. N-formyl-L-kynurenine amidohydrolase
   H2O + N-formyl-L-kynurenine -> formate + H+ + L-kynurenine  (cytoplasm)
   Genes: BNA7

5. kynurenine 3-monooxygenase
   H+ + L-kynurenine + NADPH + oxygen -> 3-hydroxy-L-kynurenine + H2O + NADP(+)  (cytoplasm)
   Genes: BNA4

6. 3-hydroxy-L-kynurenine hydrolase
   3-hydroxy-L-kynurenine + H2O -> 3-hydroxyanthranilate + H+ + L-alanine  (cytoplasm)
   Genes: BNA5
   Note: model.S(601,40) curated (PR #222)

7. 3-hydroxyanthranilate 3,4-dioxygenase
   3-hydroxyanthranilate + oxygen -> 2-amino-3-carboxymuconate-6-semialdehyde  (cytoplasm)
   Genes: BNA1
   Note: KEGG ID curated (PR #220) | model.S(601,42) curated (PR #222)

8. spontaneous 2-amino-3-carboxymuconate-6-semialdehyde to quinolinate
   2-amino-3-carboxymuconate-6-semialdehyde -> H+ + H2O + quinolinate  (cytoplasm)
   Note: model.S(601,849) curated (PR #222)

9. spontaneous kynurenic acid to quinaldic acid
   2 H+ + NADPH + kynurenic acid -> H2O + NADP(+) + quinaldic acid  (cytoplasm)
   Note: MetaNetX ID curated (PR #220) | KEGG ID curated (PR #220) | model.S(951,848) curated (PR #222) | model.S(955,848) curated (PR #222) | model.S(610,848) curated (PR #222) | model.S(601,848) curated (PR #222)

Genes: BNA5, BNA1, ALD6, PDC6, PDC1, PDC5, BNA4, BNA2, BNA7

Subsystem: Tryptophan metabolism